PHAs Metabolism in an organism or community that the file does not name
Subsystem of SRR9206279.asm1 (Gibbons-Lab/2021_microbiome_course_data), a genome-scale metabolic model of an organism or community that the file does not name. It holds 95 reactions and 4 genes.
The model file names no subsystems; reactions are grouped by the subsystem or pathway that their identifiers have in BiGG, VMH, KEGG or MetaCyc, so a group may be only a fragment of its pathway.

1. 3 Hydroxyacyl ACPCoA Transacylase
   (R)-3-Hydroxyoctanoyl-[acyl-carrier protein] + CoA ⇌ Acyl carrier protein + (R)-Hydroxyoctanoyl-CoA  (cytosol)

2. 3 hydroxyacyl Coa dehydratase   3R  3 hydroxyoctanoyl CoA
   (R)-Hydroxyoctanoyl-CoA ⇌ H2O + Trans-Oct-2-enoyl-CoA  (cytosol)
   Genes: k141_27_377

3. R hydroxy acyl CoA thioesterase  C80
   (R)-Hydroxyoctanoyl-CoA + H2O → 3 hydroxyoctanoic acid + CoA + H+  (cytosol)

4. R 3 Hydroxyacid Acyl CoA Synthetase  C80
   3 hydroxyoctanoic acid + ATP + CoA → (R)-Hydroxyoctanoyl-CoA + AMP + Diphosphate  (cytosol)
   Genes: k141_16_116 or k141_17_81

5. 3R  3 Hydroxyacyl CoANADP oxidoreductase, EC 1.1.1.36
   3-Oxooctanoyl-CoA + H+ + NADPH ⇌ (R)-Hydroxyoctanoyl-CoA + NADP+  (cytosol)
   Genes: k141_0_7

6. R 3 Hydroxyacid Acyl CoA Synthetase  C40
   ATP + (R)-3-Hydroxybutanoate + CoA → (R)-3-Hydroxybutyryl-CoA + AMP + Diphosphate  (cytosol)
   Genes: k141_16_116 or k141_17_81

7. 3R  3 Hydroxyacyl CoANADP oxidoreductase, EC 1.1.1.36
   3-Oxodecanoyl-CoA + H+ + NADPH ⇌ (R)-Hydroxydecanoyl-CoA + NADP+  (cytosol)
   Genes: k141_0_7

8. 3 hydroxyacyl Coa dehydratase   3R  3 hydroxydecanoyl CoA
   (R)-Hydroxydecanoyl-CoA ⇌ Trans-Dec-2-enoyl-CoA + H2O  (cytosol)
   Genes: k141_27_377

9. R hydroxy acyl CoA thioesterase  C100
   (R)-Hydroxydecanoyl-CoA + H2O → 3 hydroxydecanoic acid + CoA + H+  (cytosol)

10. R 3 Hydroxyacid Acyl CoA Synthetase  C100
   3 hydroxydecanoic acid + ATP + CoA → (R)-Hydroxydecanoyl-CoA + AMP + Diphosphate  (cytosol)
   Genes: k141_16_116 or k141_17_81

11. 3R  3 Hydroxyacyl CoANADP oxidoreductase
   3 oxo 4Z decenoyl CoA + H+ + NADPH ⇌ 3 Hydroxy 4Z decenoyl CoA + NADP+  (cytosol)
   Genes: k141_0_7

12. 3 hydroxyacyl Coa dehydratase   R  3 hydroxy  4Z  decenyl CoA
   3 Hydroxy 4Z decenoyl CoA ⇌ 2 trans 4 cis decadienoyl CoA + H2O  (cytosol)
   Genes: k141_27_377

13. R hydroxy phenyl acyl CoA thioesterase  C101
   3 Hydroxy 4Z decenoyl CoA + H2O → 3 Hydroxy 4Z decenic acid + CoA + H+  (cytosol)

14. R 3 Hydroxyacid Acyl CoA Synthetase  C101
   3 Hydroxy 4Z decenic acid + ATP + CoA → 3 Hydroxy 4Z decenoyl CoA + AMP + Diphosphate  (cytosol)
   Genes: k141_16_116 or k141_17_81

15. R  Hydroxyacyl CoANADP oxidoreductase
   3-Oxododecanoyl-CoA + H+ + NADPH ⇌ (R)-3-Hydroxydodecanoyl-CoA + NADP+  (cytosol)
   Genes: k141_0_7

16. 3 hydroxyacyl Coa dehydratase   3R  3 hydroxydodecanoyl CoA
   (R)-3-Hydroxydodecanoyl-CoA ⇌ Trans-Dodec-2-enoyl-CoA + H2O  (cytosol)
   Genes: k141_27_377

17. R hydroxy acyl CoA thioesterase  C120
   (R)-3-Hydroxydodecanoyl-CoA + H2O → 3 Hydroxydodecanoic acid + CoA + H+  (cytosol)

18. R 3 Hydroxyacid Acyl CoA Synthetase  C120
   3 Hydroxydodecanoic acid + ATP + CoA → (R)-3-Hydroxydodecanoyl-CoA + AMP + Diphosphate  (cytosol)
   Genes: k141_16_116 or k141_17_81

19. R  Hydroxyacyl CoANADP oxidoreductase
   3 oxo 5Z dodedecenyl CoA + H+ + NADPH ⇌ (R)-Hydroxydodecanoyl-5-en-CoA + NADP+  (cytosol)
   Genes: k141_0_7

20. 3 hydroxyacyl Coa dehydratase   3R  3 hydroxy  5Z  dodedecenyl CoA
   (R)-Hydroxydodecanoyl-5-en-CoA ⇌ Trans cis dodedeca 2 5 dienoyl CoA + H2O  (cytosol)
   Genes: k141_27_377

21. R hydroxy acyl CoA thioesterase  C121
   (R)-Hydroxydodecanoyl-5-en-CoA + H2O → 3 Hydroxydodecanoic 5 en acid + CoA + H+  (cytosol)

22. R 3 Hydroxyacid Acyl CoA Synthetase  C121
   3 Hydroxydodecanoic 5 en acid + ATP + CoA → (R)-Hydroxydodecanoyl-5-en-CoA + AMP + Diphosphate  (cytosol)
   Genes: k141_16_116 or k141_17_81

23. R  Hydroxyacyl CoANADP oxidoreductase
   3 oxo 6Z dodedecenyl CoA + H+ + NADPH ⇌ 3 hydroxy 6Z dodedecenyl CoA + NADP+  (cytosol)
   Genes: k141_0_7

24. 3 hydroxyacyl Coa dehydratase   R  3 hydroxy  6Z  dodedecenyl CoA
   3 hydroxy 6Z dodedecenyl CoA ⇌ Trans cis dodedec 2 6 dienoyl CoA + H2O  (cytosol)
   Genes: k141_27_377

25. R hydroxy acyl CoA thioesterase  C121d6
   3 hydroxy 6Z dodedecenyl CoA + H2O → 3 Hydroxydodecanoic 6 en acid + CoA + H+  (cytosol)

26. R 3 Hydroxyacid Acyl CoA Synthetase  C121d6
   3 Hydroxydodecanoic 6 en acid + ATP + CoA → 3 hydroxy 6Z dodedecenyl CoA + AMP + Diphosphate  (cytosol)
   Genes: k141_16_116 or k141_17_81

27. 3R  3 Hydroxyacyl CoANADP oxidoreductase, EC 1.1.1.36
   3-Oxotetradecanoyl-CoA + H+ + NADPH ⇌ (R)-3-hydroxytetradecanoyl-coa + NADP+  (cytosol)
   Genes: k141_0_7

28. 3 hydroxyacyl Coa dehydratase   3R  3 hydroxytetradecanoyl CoA
   (R)-3-hydroxytetradecanoyl-coa ⇌ H2O + Trans-Tetradec-2-enoyl-CoA  (cytosol)
   Genes: k141_27_377

29. R hydroxy acyl CoA thioesterase  C140
   (R)-3-hydroxytetradecanoyl-coa + H2O → 3 Hydroxytetradecanoic acid + CoA + H+  (cytosol)

30. R 3 Hydroxyacid Acyl CoA Synthetase  C140
   3 Hydroxytetradecanoic acid + ATP + CoA → (R)-3-hydroxytetradecanoyl-coa + AMP + Diphosphate  (cytosol)
   Genes: k141_16_116 or k141_17_81

31. R  Hydroxyacyl CoANADP oxidoreductase
   3 oxo 5Z tetradecenyl CoA + H+ + NADPH ⇌ 3 hydroxy 5Z tetradecenyl CoA + NADP+  (cytosol)
   Genes: k141_0_7

32. 3 hydroxyacyl Coa dehydratase   3R  3 hydroxy  5Z  tetradecenyl CoA
   3 hydroxy 5Z tetradecenyl CoA ⇌ H2O + Trans cis tetradeca 2 5 dienoyl CoA  (cytosol)
   Genes: k141_27_377

33. R hydroxy acyl CoA thioesterase  C141
   3 hydroxy 5Z tetradecenyl CoA + H2O → 3 hydroxy 5Z tetradecenic acid + CoA + H+  (cytosol)

34. R 3 Hydroxyacid Acyl CoA Synthetase  C141
   3 hydroxy 5Z tetradecenic acid + ATP + CoA → 3 hydroxy 5Z tetradecenyl CoA + AMP + Diphosphate  (cytosol)
   Genes: k141_16_116 or k141_17_81

35. R  Hydroxyacyl CoANADP oxidoreductase
   3 oxo 7Z tetradecenyl CoA + H+ + NADPH ⇌ (R)-3-hydroxy-cis-myristol-7-eoyl-CoA + NADP+  (cytosol)
   Genes: k141_0_7

36. 3 hydroxyacyl Coa dehydratase   3R  3 hydroxy  7Z  tetradecenyl CoA
   (R)-3-hydroxy-cis-myristol-7-eoyl-CoA ⇌ H2O + Trans cis tetradeca 2 7 dienoyl CoA  (cytosol)
   Genes: k141_27_377

37. R hydroxy acyl CoA thioesterase  C141
   (R)-3-hydroxy-cis-myristol-7-eoyl-CoA + H2O → 3 hydroxy cis myristol 7 en + CoA + H+  (cytosol)

38. R 3 Hydroxyacid Acyl CoA Synthetase  C141
   3 hydroxy cis myristol 7 en + ATP + CoA → (R)-3-hydroxy-cis-myristol-7-eoyl-CoA + AMP + Diphosphate  (cytosol)
   Genes: k141_16_116 or k141_17_81

39. R  Hydroxyacyl CoANADP oxidoreductase
   3 oxo 5Z 8Z tetradec dienyl CoA + H+ + NADPH ⇌ 3 hydroxy 5Z 8Z tetradecedienyl CoA + NADP+  (cytosol)
   Genes: k141_0_7

40. 3 hydroxyacyl Coa dehydratase   3R  3 hydroxy 5Z 8Z  tetradecedienyl CoA
   3 hydroxy 5Z 8Z tetradecedienyl CoA ⇌ H2O + Trans cis cis tetradec 2 5 8 trienoyl CoA  (cytosol)
   Genes: k141_27_377

41. R hydroxy acyl CoA thioesterase  C142
   3 hydroxy 5Z 8Z tetradecedienyl CoA + H2O → 3 hydroxy 5Z 8Z tetradecedienic acid + CoA + H+  (cytosol)

42. R 3 Hydroxyacid Acyl CoA Synthetase  C142
   3 hydroxy 5Z 8Z tetradecedienic acid + ATP + CoA → 3 hydroxy 5Z 8Z tetradecedienyl CoA + AMP + Diphosphate  (cytosol)
   Genes: k141_16_116 or k141_17_81

43. 3R  3 Hydroxyacyl CoANADP oxidoreductase, EC 1.1.1.36
   3-Oxohexanoyl-CoA + H+ + NADPH ⇌ (R)-Hydroxyhexanoyl-CoA + NADP+  (cytosol)
   Genes: k141_0_7

44. 3 hydroxyacyl Coa dehydratase   3R  3 hydroxyhexanoyl CoA
   (R)-Hydroxyhexanoyl-CoA ⇌ H2O + Trans-Hex-2-enoyl-CoA  (cytosol)
   Genes: k141_27_377

45. R hydroxy acyl CoA thioesterase  C60
   (R)-Hydroxyhexanoyl-CoA + H2O → 3 hydroxyhexanoic acid + CoA + H+  (cytosol)

46. R 3 Hydroxyacid Acyl CoA Synthetase  C60
   3 hydroxyhexanoic acid + ATP + CoA → (R)-Hydroxyhexanoyl-CoA + AMP + Diphosphate  (cytosol)
   Genes: k141_16_116 or k141_17_81

47. 3R  3 Hydroxyacyl CoANADP oxidoreductase
   3 oxoheptanoyl CoA + H+ + NADPH ⇌ 3 Hydroxyheptanoyl CoA + NADP+  (cytosol)
   Genes: k141_0_7

48. 3 hydroxyacyl Coa dehydratase   3R  3 hydroxyheptanoyl CoA
   3 Hydroxyheptanoyl CoA ⇌ H2O + Hep 2 enoyl CoA  (cytosol)
   Genes: k141_27_377

49. R hydroxy acyl CoA thioesterase  C70
   3 Hydroxyheptanoyl CoA + H2O → 3 hydroxyheptanoic acid + CoA + H+  (cytosol)

50. R 3 Hydroxyacid Acyl CoA Synthetase  C70
   3 hydroxyheptanoic acid + ATP + CoA → 3 Hydroxyheptanoyl CoA + AMP + Diphosphate  (cytosol)
   Genes: k141_16_116 or k141_17_81

51. 3R  3 Hydroxyacyl CoANADP oxidoreductase
   3 Oxononanoyl CoA + H+ + NADPH ⇌ 3 Hydroxynonanoyl CoA + NADP+  (cytosol)
   Genes: k141_0_7

52. 3 hydroxyacyl Coa dehydratase   3R  3 hydroxynonanoyl CoA
   3 Hydroxynonanoyl CoA ⇌ H2O + Nona 2 enoyl CoA  (cytosol)
   Genes: k141_27_377

53. R hydroxy acyl CoA thioesterase  C90
   3 Hydroxynonanoyl CoA + H2O → 3 hydroxynonanoic acid + CoA + H+  (cytosol)

54. R 3 Hydroxyacid Acyl CoA Synthetase  C90
   3 hydroxynonanoic acid + ATP + CoA → 3 Hydroxynonanoyl CoA + AMP + Diphosphate  (cytosol)
   Genes: k141_16_116 or k141_17_81

55. R  Hydroxyacyl CoANADP oxidoreductase
   3 Oxophenyldecanoyl CoA + H+ + NADPH ⇌ 3 Hydroxyphenyldecanoyl CoA + NADP+  (cytosol)
   Genes: k141_0_7

56. 3 hydroxyacyl Coa dehydratase   3R  3 hydroxyphenyldecanoyl CoA
   3 Hydroxyphenyldecanoyl CoA ⇌ H2O + Phenyl deca 2 enoyl CoA  (cytosol)
   Genes: k141_27_377

57. R hydroxy phenyl acyl CoA thioesterase  Phenyl C100
   3 Hydroxyphenyldecanoyl CoA + H2O → 3 Hydroxy 10 phenyldecanoic acid + CoA + H+  (cytosol)

58. R 3 Hydroxyacid Acyl CoA Synthetase  Phenyl C100
   3 Hydroxy 10 phenyldecanoic acid + ATP + CoA → 3 Hydroxyphenyldecanoyl CoA + AMP + Diphosphate  (cytosol)
   Genes: k141_16_116

59. R  Hydroxyacyl CoANADP oxidoreductase
   3 Oxophenylbutanoyl CoA + H+ + NADPH ⇌ 3 Hydroxyphenylbutanoyl CoA + NADP+  (cytosol)
   Genes: k141_0_7

60. 3 hydroxyacyl Coa dehydratase   3R  3 hydroxyphenylbutanoyl CoA
   3 Hydroxyphenylbutanoyl CoA ⇌ H2O + 4 Phenyl but 2 enoyl CoA  (cytosol)
   Genes: k141_27_377

61. R hydroxy phenyl acyl CoA thioesterase  Phenyl C40
   3 Hydroxyphenylbutanoyl CoA + H2O → 3 Hydroxyphenylbutanoic acid + CoA + H+  (cytosol)

62. R 3 Hydroxyacid Acyl CoA Synthetase  Phenyl C40
   3 Hydroxyphenylbutanoic acid + ATP + CoA → 3 Hydroxyphenylbutanoyl CoA + AMP + Diphosphate  (cytosol)
   Genes: k141_16_116

63. R  Hydroxyacyl CoANADP oxidoreductase
   3 Oxophenylpentanoyl CoA + H+ + NADPH ⇌ 3 Hydroxyphenylpentanoyl CoA + NADP+  (cytosol)
   Genes: k141_0_7

64. 3 hydroxyacyl Coa dehydratase   3R  3 hydroxyphenylpentanoyl CoA
   3 Hydroxyphenylpentanoyl CoA ⇌ H2O + Phenyl pent 2 enoyl CoA  (cytosol)
   Genes: k141_27_377

65. R hydroxy phenyl acyl CoA thioesterase  Phenyl C50
   3 Hydroxyphenylpentanoyl CoA + H2O → 3 Hydroxy 5 phenylpentanoic acic + CoA + H+  (cytosol)

66. R 3 Hydroxyacid Acyl CoA Synthetase  Phenyl C50
   3 Hydroxy 5 phenylpentanoic acic + ATP + CoA → 3 Hydroxyphenylpentanoyl CoA + AMP + Diphosphate  (cytosol)
   Genes: k141_16_116

67. R  Hydroxyacyl CoANADP oxidoreductase
   3 Oxophenylhexanoyl CoA + H+ + NADPH ⇌ 3 Hydroxyphenylhexanoyl CoA + NADP+  (cytosol)
   Genes: k141_0_7

68. 3 hydroxyacyl Coa dehydratase   3R  3 hydroxyphenylhexanoyl CoA
   3 Hydroxyphenylhexanoyl CoA ⇌ H2O + Phenyl hexa 2 enoyl CoA  (cytosol)
   Genes: k141_27_377

69. R hydroxy phenyl acyl CoA thioesterase  Phenyl C60
   3 Hydroxyphenylhexanoyl CoA + H2O → 3 Hydroxy 6 phenylhexanoic acid + CoA + H+  (cytosol)

70. R 3 Hydroxyacid Acyl CoA Synthetase  Phenyl C60
   3 Hydroxy 6 phenylhexanoic acid + ATP + CoA → 3 Hydroxyphenylhexanoyl CoA + AMP + Diphosphate  (cytosol)
   Genes: k141_16_116

71. R  Hydroxyacyl CoANADP oxidoreductase
   3 Oxophenylheptanoyl CoA + H+ + NADPH ⇌ 3 Hydroxyphenylheptanoyl CoA + NADP+  (cytosol)
   Genes: k141_0_7

72. 3 hydroxyacyl Coa dehydratase   3R  3 hydroxyphenylheptanoyl CoA
   3 Hydroxyphenylheptanoyl CoA ⇌ H2O + Phenyl hepta 2 enoyl CoA  (cytosol)
   Genes: k141_27_377

73. R hydroxy phenyl acyl CoA thioesterase  Phenyl C70
   3 Hydroxyphenylheptanoyl CoA + H2O → 3 Hydroxy 7 phenylheptanoic acid + CoA + H+  (cytosol)

74. R 3 Hydroxyacid Acyl CoA Synthetase  Phenyl C70
   3 Hydroxy 7 phenylheptanoic acid + ATP + CoA → 3 Hydroxyphenylheptanoyl CoA + AMP + Diphosphate  (cytosol)
   Genes: k141_16_116

75. R  Hydroxyacyl CoANADP oxidoreductase
   3 Oxophenyloctanoyl CoA + H+ + NADPH ⇌ 3 Hydroxyphenyloctanoyl CoA + NADP+  (cytosol)
   Genes: k141_0_7

76. 3 hydroxyacyl Coa dehydratase   3R  3 hydroxyphenyloctanoyl CoA
   3 Hydroxyphenyloctanoyl CoA ⇌ H2O + Phenyl octa 2 enoyl CoA  (cytosol)
   Genes: k141_27_377

77. R hydroxy phenyl acyl CoA thioesterase  Phenyl C80
   3 Hydroxyphenyloctanoyl CoA + H2O → 3 Hydroxy 8 phenyloctanoic acid + CoA + H+  (cytosol)

78. R 3 Hydroxyacid Acyl CoA Synthetase  Phenyl C80
   3 Hydroxy 8 phenyloctanoic acid + ATP + CoA → 3 Hydroxyphenyloctanoyl CoA + AMP + Diphosphate  (cytosol)
   Genes: k141_16_116

79. R  Hydroxyacyl CoANADP oxidoreductase
   3 Oxophenylnonanoyl CoA + H+ + NADPH ⇌ 3 Hydroxyphenylnonanoyl CoA + NADP+  (cytosol)
   Genes: k141_0_7

80. 3 hydroxyacyl Coa dehydratase   3R  3 hydroxyphenylnonanoyl CoA
   3 Hydroxyphenylnonanoyl CoA ⇌ H2O + Phenyl nona 2 enoyl CoA  (cytosol)
   Genes: k141_27_377

81. R hydroxy phenyl acyl CoA thioesterase  Phenyl C90
   3 Hydroxyphenylnonanoyl CoA + H2O → 3 Hydroxy 9 phenylnonanoic acid + CoA + H+  (cytosol)

82. R 3 Hydroxyacid Acyl CoA Synthetase  Phenyl C90
   3 Hydroxy 9 phenylnonanoic acid + ATP + CoA → 3 Hydroxyphenylnonanoyl CoA + AMP + Diphosphate  (cytosol)
   Genes: k141_16_116

83. R  Hydroxyacyl CoANADP oxidoreductase
   3 Oxo 6 acetylthiohexanoyl CoA + H+ + NADPH ⇌ 3 Hydroxy 6 acetylthiohexanoyl CoA + NADP+  (cytosol)
   Genes: k141_0_7

84. 3 hydroxyacyl Coa dehydratase   3R  3 hydroxy 6 acetylthiohexanoyl CoA
   3 Hydroxy 6 acetylthiohexanoyl CoA ⇌ 6 acetylthiohex 2 enoyl CoA + H2O  (cytosol)
   Genes: k141_27_377

85. R hydroxy acetylthio acyl CoA thioesterase  Acetylthio C60
   3 Hydroxy 6 acetylthiohexanoyl CoA + H2O → 3 Hydroxy 6acetylthiohexanoic acid + CoA + H+  (cytosol)

86. R 3 Hydroxyacid Acyl CoA Synthetase  Acetylthio C60
   3 Hydroxy 6acetylthiohexanoic acid + ATP + CoA → 3 Hydroxy 6 acetylthiohexanoyl CoA + AMP + Diphosphate  (cytosol)
   Genes: k141_16_116

87. R 3 Hydroxyacid Acyl CoA Synthetase  C160
   3 Hydroxyhexadecanoic acid + ATP + CoA → 3 Hydroxyhexadecanoyl CoA + AMP + Diphosphate  (cytosol)
   Genes: k141_16_116 or k141_17_81

88. 3 hydroxyacyl Coa dehydratase   3R  3 hydroxyhexadecanoyl CoA
   3 Hydroxyhexadecanoyl CoA ⇌ H2O + Trans-Hexadec-2-enoyl-CoA  (cytosol)
   Genes: k141_27_377

89. R hydroxy acyl CoA thioesterase  C160
   3 Hydroxyhexadecanoyl CoA + H2O → 3 Hydroxyhexadecanoic acid + CoA + H+  (cytosol)

90. R 3 Hydroxyacid Acyl CoA Synthetase  C50
   3 Hydroxypentanoic acid + ATP + CoA → 3 Hydroxpypentoyl CoA + AMP + Diphosphate  (cytosol)
   Genes: k141_16_116 or k141_17_81

91. 3 hydroxyacyl Coa dehydratase   3R  3 hydroxypentanoyl CoA
   3 Hydroxpypentoyl CoA ⇌ H2O + Pent-2-enoyl-CoA  (cytosol)
   Genes: k141_27_377

92. R hydroxy acyl CoA thioesterase  C50
   3 Hydroxpypentoyl CoA + H2O → 3 Hydroxypentanoic acid + CoA + H+  (cytosol)

93. R 3 Hydroxyacid Acyl CoA Synthetase  Acetylthio C40
   3 Hydroxy 4 acetylthiobutanoic acid + ATP + CoA → 3 Hydroxy 4 acetylthiobutanyl CoA + AMP + Diphosphate  (cytosol)
   Genes: k141_16_116

94. 3 hydroxyacyl Coa dehydratase   3R  3 hydroxy 4 acetylthiobutanoyl CoA
   3 Hydroxy 4 acetylthiobutanyl CoA ⇌ 4 acetylthiobut 2 enoyl CoA + H2O  (cytosol)
   Genes: k141_27_377

95. R hydroxy acetylthio acyl CoA thioesterase  Acetylthio C40
   3 Hydroxy 4 acetylthiobutanyl CoA + H2O → 3 Hydroxy 4 acetylthiobutanoic acid + CoA + H+  (cytosol)